One subsystem of GCA_900637515.1 (dienerlab/2026_strain_course), a genome-scale metabolic model of an organism or community that the file does not name: 11 reactions and 4 genes.

reaction | equation | compartment | EC | gene rule | PMID
UTP:alpha-D-glucose-1-phosphate uridylyltransferase | UTP + Glucose-1-phosphate <-> PPi + UDP-glucose | cytosol | 2.7.7.64, 2.7.7.9 | LR134375_1_1244 | -
alpha-D-Glucose 1-phosphate 1,6-phosphomutase | Glucose-1-phosphate <-> D-glucose-6-phosphate | cytosol | 5.4.2.2 | LR134375_1_1596 | -
D-glucose-6-phosphate aldose-ketose-isomerase | D-glucose-6-phosphate <-> D-fructose-6-phosphate | cytosol | 5.3.1.9 | LR134375_1_1234 | -
beta-D-Glucose 6-phosphate ketol-isomerase | beta-D-Glucose 6-phosphate <-> D-fructose-6-phosphate | cytosol | 5.3.1.9 | LR134375_1_1234 | -
alpha-D-Glucose 6-phosphate ketol-isomerase | D-glucose-6-phosphate <-> beta-D-Glucose 6-phosphate | cytosol | 5.3.1.9 | LR134375_1_1234 | -
alpha-D-glucose 1,6-phosphomutase | Glucose-1-phosphate <-> beta-D-Glucose 6-phosphate | cytosol | 5.4.2.2 | LR134375_1_1596 | -
D-Ribose 1,5-phosphomutase | Ribose 1-phosphate <-> ribose-5-phosphate | cytosol | 5.4.2.2 | LR134375_1_1130 or LR134375_1_1596 | -
alpha-D-Hexose 1-phosphate 1,6-phosphomutase | alpha-D-Hexose 1-phosphate <-> alpha-D-Hexose 6-phosphate | cytosol | 5.4.2.2 | LR134375_1_1596 | -
UTP:beta-L-arabinose-1-phosphate uridylyltransferase | UTP + beta-L-Arabinose 1-phosphate <-> PPi + UDP-L-arabinose | cytosol | 2.7.7.64, 2.7.7.9 | LR134375_1_1244 | -
D-Ribose 1,5-phosphomutase | Ribose 1-phosphate <-> alpha-D-Ribose 5-phosphate | cytosol | 5.4.2.2 | LR134375_1_1130 or LR134375_1_1596 | -
alpha-D-Glucose 6-phosphate ketol-isomerase | 6-O-phosphonato-alpha-D-glucopyranose <-> 6-O-phosphonato-beta-D-fructofuranose | cytosol | 5.3.1.9 | LR134375_1_1234 | -

Subsystem: sucrose degradation II (sucrose synthase)